Fatty acid synthesis in Acinetobacter calcoaceticus subsp anitratus XM1570 (part 2 of 2)
Subsystem of AGORA2 Acinetobacter calcoaceticus subsp anitratus XM1570, a genome-scale metabolic model of Acinetobacter calcoaceticus subsp anitratus XM1570, version 2.01. It holds 136 reactions and 51 genes.

73. 10-methyl-3-hydroxy-dodecanoyl-ACP hydro-lyase (3HAD10M12), EC 4.2.1.59
   10-methyl-3-hydroxy-dodecanoyl-ACP => 10-methyl-trans-dodec-2-enoyl-ACP + H2O  (cytosol)
   MetaNetX MNXR27647

74. 10-methyl-trans-dodec-2-enoyl-ACPNAD+ oxidoreductase (A-specific) (EAR10M12x), EC 1.3.1.9
   10-methyl-trans-dodec-2-enoyl-ACP + H+ + NADH => 10-methyl-dodecanoyl-ACP + NAD+  (cytosol)
   Genes: B855_RS15850
   MetaNetX MNXR27710

75. 4-methyl-pentanoyl-ACPmalonyl-[acyl-carrier-protein] C-acyltransferase (decarboxylating) (3OAS4M5), EC 2.3.1.41
   4-methyl-pentanoyl-ACP + H+ + Malonyl-[acyl-carrier protein] => 6-methyl-3-oxo-heptanoyl-ACP + acyl carrier protein + CO2  (cytosol)
   Genes: B855_RS09715 and unknown gene
   MetaNetX MNXR47569

76. 6-methyl-3-oxo-heptanoyl-ACPNADP+ oxidoreductase (3OAR6M7), EC 1.1.1.100
   6-methyl-3-oxo-heptanoyl-ACP + H+ + NADPH <=> 6-methyl-3-hydroxy-heptanoyl-ACP + NADP+  (cytosol)
   Genes: B855_RS12795 or B855_RS16490 or B855_RS11080 or B855_RS19260 or B855_RS05570 or B855_RS07745 or B855_RS02290 or B855_RS05755 or B855_RS10325 or B855_RS08485 or B855_RS04550
   MetaNetX MNXR27688

77. 3-oxoacyl-[acyl-carrier-protein] synthase (n-C6:0) (3OAS60), EC 2.3.1.41
   Butyryl-ACP (n-C4:0ACP) + H+ + Malonyl-[acyl-carrier protein] => 3-Oxohexanoyl-[acyl-carrier protein] + acyl carrier protein + CO2  (cytosol)
   Genes: (unknown gene and B855_RS09715) or B855_RS07955 or WP_002118029.1
   MetaNetX MNXR81385

78. 3-oxoacyl-[acyl-carrier-protein] reductase (n-C6:0) (3OAR60), EC 1.1.1.100
   3-Oxohexanoyl-[acyl-carrier protein] + H+ + NADPH <=> (R)-3-Hydroxyhexanoyl-[acyl-carrier protein] + NADP+  (cytosol)
   Genes: B855_RS07745 or B855_RS05570 or B855_RS19260 or B855_RS04550 or B855_RS08485 or B855_RS05755 or B855_RS10325 or B855_RS02290 or B855_RS16490 or B855_RS12795 or B855_RS11080
   MetaNetX MNXR68190

79. 3-hydroxyacyl-[acyl-carrier-protein] dehydratase (n-C6:0) (3HAD60), EC 4.2.1.59
   (R)-3-Hydroxyhexanoyl-[acyl-carrier protein] => H2O + trans-Hex-2-enoyl-[acyl-carrier protein]  (cytosol)
   MetaNetX MNXR68177

80. enoyl-[acyl-carrier-protein] reductase (NADH) (n-C6:0) (EAR60x), EC 1.3.1.9
   H+ + NADH + trans-Hex-2-enoyl-[acyl-carrier protein] => Hexanoyl-ACP (n-C6:0ACP) + NAD+  (cytosol)
   Genes: B855_RS15850
   MetaNetX MNXR68780

81. 3-oxoacyl-[acyl-carrier-protein] synthase (n-C8:0) (3OAS80), EC 2.3.1.41
   H+ + Hexanoyl-ACP (n-C6:0ACP) + Malonyl-[acyl-carrier protein] => 3-Oxooctanoyl-[acyl-carrier protein] + acyl carrier protein + CO2  (cytosol)
   Genes: (B855_RS09715 and unknown gene) or B855_RS07955 or WP_002118029.1
   MetaNetX MNXR81386

82. 3-oxoacyl-[acyl-carrier-protein] reductase (n-C8:0) (3OAR80), EC 1.1.1.100
   3-Oxooctanoyl-[acyl-carrier protein] + H+ + NADPH <=> (R)-3-Hydroxyoctanoyl-[acyl-carrier protein] + NADP+  (cytosol)
   Genes: B855_RS12795 or B855_RS16490 or B855_RS11080 or B855_RS19260 or B855_RS07745 or B855_RS05570 or B855_RS02290 or B855_RS05755 or B855_RS10325 or B855_RS04550 or B855_RS08485
   MetaNetX MNXR68191

83. 3-hydroxyacyl-[acyl-carrier-protein] dehydratase (n-C8:0) (3HAD80), EC 4.2.1.59
   (R)-3-Hydroxyoctanoyl-[acyl-carrier protein] => H2O + trans-Oct-2-enoyl-[acyl-carrier protein]  (cytosol)
   MetaNetX MNXR68178

84. enoyl-[acyl-carrier-protein] reductase (NADH) (n-C8:0) (EAR80x), EC 1.3.1.9
   H+ + NADH + trans-Oct-2-enoyl-[acyl-carrier protein] => NAD+ + Octanoyl-ACP (n-C8:0ACP)  (cytosol)
   Genes: B855_RS15850
   MetaNetX MNXR68782

85. 6-methyl-heptanoyl-ACPmalonyl-[acyl-carrier-protein] C-acyltransferase (decarboxylating) (3OAS6M7), EC 2.3.1.41
   6-methyl-heptanoyl-ACP + H+ + Malonyl-[acyl-carrier protein] => 8-methyl-3-oxo-nonanoyl-ACP + acyl carrier protein + CO2  (cytosol)
   Genes: B855_RS09715 and unknown gene
   MetaNetX MNXR47570

86. 8-methyl-3-oxo-nonanoyl-ACPNADP+ oxidoreductase (3OAR8M9), EC 1.1.1.100
   8-methyl-3-oxo-nonanoyl-ACP + H+ + NADPH <=> 8-methyl-3-hydroxy-nonanoyl-ACP + NADP+  (cytosol)
   Genes: B855_RS16490 or B855_RS12795 or B855_RS11080 or B855_RS05570 or B855_RS07745 or B855_RS19260 or B855_RS05755 or B855_RS10325 or B855_RS08485 or B855_RS04550 or B855_RS02290
   MetaNetX MNXR27692

87. 8-methyl-nonanoyl-ACPmalonyl-[acyl-carrier-protein] C-acyltransferase (decarboxylating) (3OAS8M9), EC 2.3.1.41
   8-methyl-nonanoyl-ACP + H+ + Malonyl-[acyl-carrier protein] => 10-methyl-3-oxo-undecanoyl-ACP + acyl carrier protein + CO2  (cytosol)
   Genes: unknown gene and B855_RS09715
   MetaNetX MNXR47571

88. 10-methyl-3-oxo-undecanoyl-ACPNADP+ oxidoreductase (3OAR10M11), EC 1.1.1.100
   10-methyl-3-oxo-undecanoyl-ACP + H+ + NADPH <=> 10-methyl-3-hydroxy-undecanoyl-ACP + NADP+  (cytosol)
   Genes: B855_RS02290 or B855_RS05755 or B855_RS10325 or B855_RS08485 or B855_RS04550 or B855_RS19260 or B855_RS07745 or B855_RS05570 or B855_RS11080 or B855_RS12795 or B855_RS16490
   MetaNetX MNXR27696

89. beta-ketoacyl-ACP synthase (KAS14), EC 2.3.1.41
   Acetyl-ACP + H+ + Malonyl-[acyl-carrier protein] => acyl carrier protein + Acetoacetyl-ACP + CO2  (cytosol)
   Genes: (B855_RS09715 and unknown gene) or B855_RS07955 or WP_002118029.1
   MetaNetX MNXR83172

90. 3-oxoacyl-[acyl-carrier-protein] reductase (n-C4:0) (3OAR40), EC 1.1.1.100
   Acetoacetyl-ACP + H+ + NADPH <=> (3R)-3-Hydroxyacyl-[acyl-carrier protein] + NADP+  (cytosol)
   Genes: B855_RS11080 or B855_RS12795 or B855_RS16490 or B855_RS02290 or B855_RS08485 or B855_RS04550 or B855_RS10325 or B855_RS05755 or B855_RS19260 or B855_RS07745 or B855_RS05570
   MetaNetX MNXR74285

91. 3-hydroxyacyl-[acyl-carrier-protein] dehydratase (n-C4:0) (3HAD40), EC 4.2.1.59
   (3R)-3-Hydroxyacyl-[acyl-carrier protein] => But-2-enoyl-[acyl-carrier protein] + H2O  (cytosol)
   MetaNetX MNXR71008

92. enoyl-[acyl-carrier-protein] reductase (NADH) (n-C4:0) (EAR40x), EC 1.3.1.9
   But-2-enoyl-[acyl-carrier protein] + H+ + NADH => Butyryl-ACP (n-C4:0ACP) + NAD+  (cytosol)
   Genes: B855_RS15850

93. 12-methyl-trans-tridec-2-enoyl-ACPNAD+ oxidoreductase (A-specific) (EAR12M13x), EC 1.3.1.9
   12-methyl-trans-tridec-2-enoyl-ACP + H+ + NADH => 12-methyl-tridecanoyl-ACP + NAD+  (cytosol)
   Genes: B855_RS15850
   MetaNetX MNXR27723

94. 14-methyl-trans-pentadec-2-enoyl-ACPNAD+ oxidoreductase (A-specific) (EAR14M15x), EC 1.3.1.9
   14-methyl-trans-pentadec-2-enoyl-ACP + H+ + NADH => 14-methyl-pentadecanoyl-ACP + NAD+  (cytosol)
   Genes: B855_RS15850
   MetaNetX MNXR27724

95. enoyl-[acyl-carrier-protein] reductase (NADH) (n-C16:0) (EAR160x), EC 1.3.1.9
   H+ + NADH + trans-Hexadec-2-enoyl-[acyl-carrier protein] => NAD+ + Palmitoyl-ACP (n-C16:0ACP)  (cytosol)
   Genes: B855_RS15850
   MetaNetX MNXR74372

96. 4-methyl-trans-pent-2-enoyl-ACPNAD+ oxidoreductase (A-specific) (EAR4M5x), EC 1.3.1.9
   4-methyl-trans-pent-2-enoyl-ACP + H+ + NADH => 4-methyl-pentanoyl-ACP + NAD+  (cytosol)
   Genes: B855_RS15850
   MetaNetX MNXR27719

97. 6-methyl-trans-hept-2-enoyl-ACPNAD+ oxidoreductase (A-specific) (EAR6M7x), EC 1.3.1.9
   6-methyl-trans-hept-2-enoyl-ACP + H+ + NADH => 6-methyl-heptanoyl-ACP + NAD+  (cytosol)
   Genes: B855_RS15850
   MetaNetX MNXR27720

98. 8-methyl-trans-non-2-enoyl-ACPNAD+ oxidoreductase (A-specific) (EAR8M9x), EC 1.3.1.9
   8-methyl-trans-non-2-enoyl-ACP + H+ + NADH => 8-methyl-nonanoyl-ACP + NAD+  (cytosol)
   Genes: B855_RS15850
   MetaNetX MNXR27721

99. 3-hydroxyacyl-CoA dehydratase (3-hydroxyisobutyryl-CoA) (ECOAH12), EC 4.2.1.17
   2-Methylprop-2-enoyl-CoA + H2O => (S)-3-Hydroxyisobutyryl-CoA  (cytosol)
   Genes: WP_017482394.1 or B855_RS08420 or B855_RS19290 or WP_017481541.1 or WP_017481556.1 or WP_017481512.1 or WP_017481546.1 or WP_005804782.1 or B855_RS01495 or B855_RS18535 or WP_017482426.1 or B855_RS14790 or WP_005803029.1 or B855_RS10880
   MetaNetX MNXR32870

100. 2-Methylprop-2-enoyl-CoA (2-Methylbut-2-enoyl-CoA) (ECOAH9), EC 4.2.1.17
   2-methylcrotonoyl-CoA(4-) + H2O <=> (2S,3S)-3-hydroxy-2-methylbutanoyl-CoA(4-)  (cytosol)
   Genes: (B855_RS10880 or WP_005803029.1 or B855_RS14790 or B855_RS01495 or B855_RS18535 or WP_017482426.1 or WP_005804782.1 or WP_017481546.1 or WP_017481512.1 or B855_RS19290 or B855_RS08420 or WP_017481541.1 or WP_017481556.1 or WP_017482394.1) or B855_RS17150
   MetaNetX MNXR1873

101. 3-hydroxyacyl-CoA dehydrogenase (2-Methylacetoacetyl-CoA) (HACD9), EC 1.1.1.35
   (2S,3S)-3-hydroxy-2-methylbutanoyl-CoA(4-) + NAD+ <=> 2-methylacetoacetyl-CoA(4-) + H+ + NADH  (cytosol)
   Genes: ((B855_RS10500 or B855_RS10905 or B855_RS14790 or WP_017481478.1 or B855_RS17150 or WP_017481544.1 or WP_017482172.1 or B855_RS03990 or WP_017481056.1) and B855_RS17150) or WP_017385444.1 or (B855_RS10905 or B855_RS10500 or WP_017481056.1 or WP_017482172.1 or B855_RS03990 or WP_017481544.1 or B855_RS17150 or WP_017481478.1 or B855_RS14790)
   MetaNetX MNXR2909

102. Fatty-Acid- Coenzyme A Ligase (Tetradecanoate) (FACOAL140i), EC 6.2.1.3
   ATP + CoA + tetradecanoate (n-C14:0) => AMP + Diphosphate + Tetradecanoyl-CoA (n-C14:0CoA)  (cytosol)
   Genes: WP_002121274.1 or B855_RS11005 or B855_RS05780 or B855_RS18475 or B855_RS18460 or B855_RS14290 or B855_RS15270 or WP_017481059.1

103. C160 Fatty Acid Activation (FACOAL160i), EC 6.2.1.3
   ATP + CoA + Hexadecanoate (n-C16:0) => AMP + Palmitoyl-CoA (n-C16:0CoA) + Diphosphate  (cytosol)
   Genes: WP_017481059.1 or B855_RS15270 or B855_RS14290 or B855_RS18460 or B855_RS18475 or B855_RS05780 or B855_RS11005 or WP_002121274.1

104. Fatty-Acid- Coenzyme A Ligase (Hexadecenoate) (FACOAL161)
   ATP + CoA + Hexadecenoate (n-C16:1) <=> AMP + Hexadecenoyl-CoA (n-C16:1CoA) + Diphosphate  (cytosol)
   Genes: B855_RS11005 or B855_RS05780 or B855_RS18475 or WP_002121274.1 or B855_RS14290 or B855_RS15270 or WP_017481059.1 or B855_RS18460
   MetaNetX MNXR99156

105. C180 Fatty Acid Activation (FACOAL180i), EC 6.2.1.3
   ATP + CoA + octadecanoate (n-C18:0) => AMP + Diphosphate + Stearoyl-CoA (n-C18:0CoA)  (cytosol)
   Genes: B855_RS18475 or B855_RS05780 or B855_RS11005 or WP_002121274.1 or WP_017481059.1 or B855_RS15270 or B855_RS14290 or B855_RS18460

106. C181 Fatty Acid Activation (FACOAL181i), EC 6.2.1.3
   ATP + CoA + octadecenoate (n-C18:1) => AMP + Octadecenoyl-CoA (n-C18:1CoA) + Diphosphate  (cytosol)
   Genes: B855_RS05780 or B855_RS11005 or B855_RS18475 or WP_002121274.1 or B855_RS14290 or WP_017481059.1 or B855_RS15270 or B855_RS18460

107. fatty-acid--CoA ligase (ANTEISO15) (FACOALAI15), EC 6.2.1.3
   ATP + CoA + Fatty acid (Anteiso-C15:0) <=> fa4coa,Anteiso-C15:0 CoA Anteisopentadecanoyl-CoA + AMP + Diphosphate  (cytosol)
   Genes: WP_002121274.1 or B855_RS18475 or B855_RS11005 or B855_RS05780 or B855_RS18460 or B855_RS15270 or WP_017481059.1 or B855_RS14290
   MetaNetX MNXR27602

108. fatty-acid--CoA ligase (ANTEISO17) (FACOALAI17), EC 6.2.1.3
   ATP + CoA + Fatty acid (Anteiso-C17:0) <=> fa12coa,Anteiso-C17:0 CoA Anteisoheptadecanoyl-CoA + AMP + Diphosphate  (cytosol)
   Genes: B855_RS15270 or WP_017481059.1 or B855_RS14290 or B855_RS18460 or B855_RS18475 or B855_RS11005 or B855_RS05780 or WP_002121274.1
   MetaNetX MNXR27605

109. fatty-acid--CoA ligase (ISO14) (FACOALI14), EC 6.2.1.3
   ATP + CoA + Fatty acid (Iso-C14:0) <=> AMP + fa1coa,Iso-C14:0 CoA Isotetradecanoyl-CoA + Diphosphate  (cytosol)
   Genes: B855_RS14290 or WP_017481059.1 or B855_RS15270 or B855_RS18460 or B855_RS05780 or B855_RS11005 or B855_RS18475 or WP_002121274.1
   MetaNetX MNXR27601

110. fatty-acid--CoA ligase (ISO15) (FACOALI15), EC 6.2.1.3
   ATP + CoA + Fatty acid (Iso-C15:0) <=> AMP + fa3coa,Iso-C15:0 CoA Isopentadecanoyl-CoA + Diphosphate  (cytosol)
   Genes: B855_RS11005 or B855_RS05780 or B855_RS18475 or WP_002121274.1 or B855_RS14290 or B855_RS15270 or WP_017481059.1 or B855_RS18460
   MetaNetX MNXR27603

111. fatty-acid--CoA ligase (ISO16) (FACOALI16), EC 6.2.1.3
   ATP + CoA + Fatty acid (iso-C16:0) <=> AMP + fa6coa,Iso-C16:0 CoA Isohexadecanoyl-CoA + Diphosphate  (cytosol)
   Genes: B855_RS18475 or B855_RS11005 or B855_RS05780 or WP_002121274.1 or B855_RS15270 or WP_017481059.1 or B855_RS14290 or B855_RS18460
   MetaNetX MNXR27604

112. fatty-acid--CoA ligase (ISO17) (FACOALI17), EC 6.2.1.3
   ATP + CoA + Fatty acid (Iso-C17:0) <=> AMP + fa11coa, Iso-C17:0 CoA Isoheptadecanoyl-CoA + Diphosphate  (cytosol)
   Genes: B855_RS14290 or B855_RS15270 or WP_017481059.1 or B855_RS18460 or B855_RS11005 or B855_RS05780 or B855_RS18475 or WP_002121274.1
   MetaNetX MNXR27606

113. 3-hydroxyacyl-CoA dehydrogenase (acetoacetyl-CoA) (HACD1), EC 1.1.1.35
   Acetoacetyl-CoA + H+ + NADH <=> (S)-3-hydroxybutanoyl-CoA(4-) + NAD+  (cytosol)
   Genes: ((WP_017481056.1 or WP_017481544.1 or WP_017482172.1 or B855_RS03990 or B855_RS17150 or WP_017481478.1 or B855_RS14790 or B855_RS10500 or B855_RS10905) and B855_RS17150) or (B855_RS14790 or WP_017481478.1 or B855_RS17150 or B855_RS03990 or WP_017482172.1 or WP_017481544.1 or WP_017481056.1 or B855_RS10905 or B855_RS10500)
   MetaNetX MNXR2899

114. 3-hydroxyacyl-CoA dehydratase (3-hydroxybutanoyl-CoA) (ECOAH1), EC 4.2.1.17
   (S)-3-hydroxybutanoyl-CoA(4-) <=> crotonoyl-CoA(4-) + H2O  (cytosol)
   Genes: WP_017482394.1 or WP_017481512.1 or WP_017481556.1 or WP_017481541.1 or B855_RS19290 or B855_RS08420 or WP_017482426.1 or B855_RS18535 or B855_RS01495 or WP_017481546.1 or WP_005804782.1 or B855_RS10880 or WP_005803029.1 or B855_RS14790
   MetaNetX MNXR1863

115. 3-hydroxyacyl-CoA dehydrogenase (3-oxohexanoyl-CoA) (HACD2), EC 1.1.1.35
   3-Oxohexanoyl-CoA + H+ + NADH <=> (S)-3-Hydroxyhexanoyl-CoA + NAD+  (cytosol)
   Genes: (B855_RS17150 and (B855_RS10500 or B855_RS10905 or B855_RS17150 or WP_017481478.1 or B855_RS14790 or WP_017481056.1 or WP_017481544.1 or B855_RS03990 or WP_017482172.1)) or (B855_RS10905 or B855_RS10500 or WP_017481056.1 or B855_RS03990 or WP_017482172.1 or WP_017481544.1 or B855_RS17150 or WP_017481478.1 or B855_RS14790)
   MetaNetX MNXR2901

116. 3-hydroxyacyl-CoA dehydrogenase (3-oxooctanoyl-CoA) (HACD3), EC 1.1.1.35
   3-Oxooctanoyl-CoA + H+ + NADH <=> (S)-3-Hydroxyoctanoyl-CoA + NAD+  (cytosol)
   Genes: ((B855_RS03990 or WP_017482172.1 or WP_017481544.1 or WP_017481056.1 or B855_RS14790 or WP_017481478.1 or B855_RS17150 or B855_RS10905 or B855_RS10500) and B855_RS17150) or (B855_RS17150 or WP_017481478.1 or B855_RS14790 or WP_017481056.1 or WP_017481544.1 or B855_RS03990 or WP_017482172.1 or B855_RS10500 or B855_RS10905)
   MetaNetX MNXR2902

117. 3-hydroxyacyl-CoA dehydratase (3-hydroxyoctanoyl-CoA) (ECOAH3), EC 4.2.1.17
   (S)-3-Hydroxyoctanoyl-CoA <=> H2O + trans-Oct-2-enoyl-CoA  (cytosol)
   Genes: WP_017481546.1 or WP_005804782.1 or B855_RS01495 or WP_017482426.1 or B855_RS18535 or B855_RS14790 or B855_RS10880 or WP_005803029.1 or WP_017482394.1 or B855_RS08420 or B855_RS19290 or WP_017481541.1 or WP_017481556.1 or WP_017481512.1
   MetaNetX MNXR1867

118. acyl-CoA dehydrogenase (octanoyl-CoA), reversed (ACOAD3rev), EC 1.3.8.7, 1.3.8.8
   H+ + NADH + trans-Oct-2-enoyl-CoA => NAD+ + Octanoyl-CoA (n-C8:0CoA)  (cytosol)
   Genes: B855_RS05505
   MetaNetX MNXR415

119. 3-hydroxyacyl-CoA dehydrogenase (3-oxodecanoyl-CoA) (HACD4), EC 1.1.1.35
   3-Oxodecanoyl-CoA + H+ + NADH <=> (S)-3-Hydroxydecanoyl-CoA + NAD+  (cytosol)
   Genes: (B855_RS17150 and (WP_017481544.1 or B855_RS03990 or WP_017482172.1 or WP_017481056.1 or B855_RS14790 or B855_RS17150 or WP_017481478.1 or B855_RS10500 or B855_RS10905)) or (WP_017481056.1 or WP_017482172.1 or B855_RS03990 or WP_017481544.1 or B855_RS17150 or WP_017481478.1 or B855_RS14790 or B855_RS10905 or B855_RS10500)
   MetaNetX MNXR2903

120. 3-hydroxyacyl-CoA dehydratase (3-hydroxydecanoyl-CoA) (ECOAH4), EC 4.2.1.17
   (S)-3-Hydroxydecanoyl-CoA <=> trans-Dec-2-enoyl-CoA + H2O  (cytosol)
   Genes: WP_017482394.1 or WP_017481512.1 or B855_RS19290 or B855_RS08420 or WP_017481541.1 or WP_017481556.1 or B855_RS01495 or B855_RS18535 or WP_017482426.1 or WP_017481546.1 or WP_005804782.1 or WP_005803029.1 or B855_RS10880 or B855_RS14790
   MetaNetX MNXR1868

121. acyl-CoA dehydrogenase (decanoyl-CoA), reversed (ACOAD4rev), EC 1.3.8.7, 1.3.8.8
   trans-Dec-2-enoyl-CoA + H+ + NADH => Decanoyl-CoA (n-C10:0CoA) + NAD+  (cytosol)
   Genes: B855_RS05505
   MetaNetX MNXR417

122. 3-hydroxyacyl-CoA dehydrogenase (3-oxododecanoyl-CoA) (HACD5), EC 1.1.1.35
   3-Oxododecanoyl-CoA + H+ + NADH <=> (S)-3-Hydroxydodecanoyl-CoA + NAD+  (cytosol)
   Genes: (B855_RS17150 and (B855_RS03990 or WP_017482172.1 or WP_017481544.1 or WP_017481056.1 or B855_RS14790 or WP_017481478.1 or B855_RS17150 or B855_RS10905 or B855_RS10500)) or (B855_RS14790 or WP_017481478.1 or B855_RS17150 or B855_RS03990 or WP_017482172.1 or WP_017481544.1 or WP_017481056.1 or B855_RS10905 or B855_RS10500)
   MetaNetX MNXR2904

123. 3-hydroxyacyl-CoA dehydratase (3-hydroxydodecanoyl-CoA) (ECOAH5), EC 4.2.1.17
   (S)-3-Hydroxydodecanoyl-CoA <=> trans-Dodec-2-enoyl-CoA + H2O  (cytosol)
   Genes: WP_017482394.1 or WP_017481512.1 or WP_017481556.1 or WP_017481541.1 or B855_RS08420 or B855_RS19290 or WP_017482426.1 or B855_RS18535 or B855_RS01495 or WP_005804782.1 or WP_017481546.1 or B855_RS10880 or WP_005803029.1 or B855_RS14790
   MetaNetX MNXR1869

124. acyl-CoA dehydrogenase (dodecanoyl-CoA), reversed (ACOAD5rev), EC 1.3.8.7, 1.3.8.8
   trans-Dodec-2-enoyl-CoA + H+ + NADH => Dodecanoyl-CoA (n-C12:0CoA) + NAD+  (cytosol)
   Genes: B855_RS05505
   MetaNetX MNXR419

125. 3-hydroxyacyl-CoA dehydrogenase (3-oxotetradecanoyl-CoA) (HACD6), EC 1.1.1.35
   3-Oxotetradecanoyl-CoA + H+ + NADH <=> (S)-3-Hydroxytetradecanoyl-CoA + NAD+  (cytosol)
   Genes: (B855_RS17150 and (WP_017481056.1 or WP_017481544.1 or B855_RS03990 or WP_017482172.1 or WP_017481478.1 or B855_RS17150 or B855_RS14790 or B855_RS10500 or B855_RS10905)) or (B855_RS10500 or B855_RS10905 or B855_RS14790 or B855_RS17150 or WP_017481478.1 or WP_017481544.1 or B855_RS03990 or WP_017482172.1 or WP_017481056.1)
   MetaNetX MNXR2905

126. 3-hydroxyacyl-CoA dehydratase (3-hydroxytetradecanoyl-CoA) (ECOAH6), EC 4.2.1.17
   (S)-3-Hydroxytetradecanoyl-CoA <=> H2O + trans-Tetradec-2-enoyl-CoA  (cytosol)
   Genes: B855_RS14790 or WP_005803029.1 or B855_RS10880 or WP_005804782.1 or WP_017481546.1 or B855_RS01495 or WP_017482426.1 or B855_RS18535 or B855_RS19290 or B855_RS08420 or WP_017481556.1 or WP_017481541.1 or WP_017481512.1 or WP_017482394.1
   MetaNetX MNXR1870

127. acyl-CoA dehydrogenase (tetradecanoyl-CoA), reversed (ACOAD6rev), EC 1.3.8.7, 1.3.8.8
   H+ + NADH + trans-Tetradec-2-enoyl-CoA => NAD+ + Tetradecanoyl-CoA (n-C14:0CoA)  (cytosol)
   Genes: B855_RS05505
   MetaNetX MNXR421

128. 3-hydroxyacyl-CoA dehydrogenase (3-oxohexadecanoyl-CoA) (HACD7), EC 1.1.1.35
   3-oxopalmitoyl-CoA(4-) + H+ + NADH <=> (S)-3-Hydroxyhexadecanoyl-CoA + NAD+  (cytosol)
   Genes: (B855_RS17150 and (B855_RS10905 or B855_RS10500 or B855_RS14790 or B855_RS17150 or WP_017481478.1 or WP_017482172.1 or B855_RS03990 or WP_017481544.1 or WP_017481056.1)) or (B855_RS10905 or B855_RS10500 or B855_RS17150 or WP_017481478.1 or B855_RS14790 or WP_017481056.1 or B855_RS03990 or WP_017482172.1 or WP_017481544.1)
   MetaNetX MNXR2906

129. 3-hydroxyacyl-CoA dehydratase (3-hydroxyhexadecanoyl-CoA) (ECOAH7), EC 4.2.1.17
   (S)-3-Hydroxyhexadecanoyl-CoA <=> H2O + trans-Hexadec-2-enoyl-CoA  (cytosol)
   Genes: WP_017481512.1 or WP_017481541.1 or WP_017481556.1 or B855_RS08420 or B855_RS19290 or WP_017482394.1 or B855_RS10880 or WP_005803029.1 or B855_RS14790 or WP_017482426.1 or B855_RS18535 or B855_RS01495 or WP_005804782.1 or WP_017481546.1
   MetaNetX MNXR1871

130. acyl-CoA dehydrogenase (hexadecanoyl-CoA), irreversible (ACOAD7i), EC 1.3.8.7, 1.3.8.8
   H+ + trans-Hexadec-2-enoyl-CoA + NADH => NAD+ + Palmitoyl-CoA (n-C16:0CoA)  (cytosol)
   Genes: B855_RS05505
   MetaNetX MNXR423

131. 3-hydroxyadipyl-CoA dehydrogenase (NADH) (HADPCOADH3), EC 1.1.1.35
   (3S)-3-Hydroxyadipyl-CoA + NAD+ => H+ + NADH + 3-Oxoadipyl-CoA  (cytosol)
   Genes: ((WP_017481544.1 or WP_017482172.1 or B855_RS03990 or WP_017481056.1 or B855_RS14790 or WP_017481478.1 or B855_RS17150 or B855_RS10500 or B855_RS10905) and B855_RS17150) or (WP_017481478.1 or B855_RS17150 or B855_RS14790 or WP_017481056.1 or B855_RS03990 or WP_017482172.1 or WP_017481544.1 or B855_RS10905 or B855_RS10500)
   MetaNetX MNXR60328

132. Palmitoyl Coenzyme A Hydrolase (RE0578C)
   docosanoylcoa + H2O <=> CoA + Behenic acid + H+  (cytosol)
   Genes: B855_RS07085 or WP_017481241.1 or B855_RS00495 or WP_000402510.1
   MetaNetX MNXR103463

133. Palmitoyl Coenzyme A Hydrolase (RE0579C), EC 3.1.2.2
   H2O + tetracosanoyl-CoA (n-C24:0CoA) <=> CoA + H+ + lignocerate  (cytosol)
   Genes: B855_RS07085 or WP_000402510.1 or WP_017481241.1 or B855_RS00495

134. RE3237 (RE3237C)
   H2O + nervonyl coenzyme A <=> CoA + H+ + nervonate  (cytosol)
   Genes: B855_RS07085 or WP_000402510.1 or B855_RS00495 or WP_017481241.1
   MetaNetX MNXR103843

135. RE3238 (RE3238C)
   11-cis-eicosenoyl-CoA + H2O <=> Eicosenoic acid + CoA + H+  (cytosol)
   Genes: WP_017481241.1 or B855_RS00495 or WP_000402510.1 or B855_RS07085
   MetaNetX MNXR103844

136. RE3239 (RE3239C)
   cis-13-docosenoyl-CoA + H2O <=> CoA + docosenoic acid (C22:1) + H+  (cytosol)
   Genes: WP_000402510.1 or WP_017481241.1 or B855_RS00495 or B855_RS07085
   MetaNetX MNXR103845